AGORA2 Escherichia coli DEC2E: Ubiquinone and other terpenoid-quinone biosynthesis
Organism: Escherichia coli DEC2E
27 reactions and 17 genes.

1. oxidoreductase (2OMMBOX), EC 1.14.13.-
   2-Octaprenyl-3-methyl-6-methoxy-1,4-benzoquinone + NADPH + O2 => H2O + NADP+ + 2-Octaprenyl-3-methyl-5-hydroxy-6-methoxy-1,4-benzoquinone  (cytosol)
   Genes: 868142.3.668_16.peg

2. Chorismate pyruvate lyase (CHRPL), EC 4.1.3.40
   chorismate => 4-hydroxybenzoate + Pyruvate  (cytosol)
   Genes: 868142.3.4282_1.peg

3. Hydroxybenzoate octaprenyltransferase (HBZOPT), EC 2.5.1.39
   4-hydroxybenzoate + all-trans-Octaprenyl diphosphate => 3-Octaprenyl-4-hydroxybenzoate + Diphosphate  (cytosol)
   Genes: 868142.3.4283_4.peg

4. Octaprenyl-hydroxybenzoate decarboxylase (OPHBDC), EC 4.1.1.-
   3-Octaprenyl-4-hydroxybenzoate + H+ => 2-Octaprenylphenol + CO2  (cytosol)
   Genes: 868142.3.4061_6.peg

5. R04987 (NOPHMO), EC 1.14.13.-
   2-Octaprenylphenol + H+ + NADPH + O2 => 2-Octaprenyl-6-hydroxyphenol + H2O + NADP+  (cytosol)
   Genes: 868142.3.2876.peg

6. 2-octaprenyl-6-hydroxyphenol methylase (OHPHM), EC 2.1.1.222, 2.1.1.64
   2-Octaprenyl-6-hydroxyphenol + S-Adenosyl-L-methionine => 2-Octaprenyl-6-methoxyphenol + S-Adenosyl-L-homocysteine + H+  (cytosol)
   Genes: BD19_RS0125390

7. 2-octaprenyl-6-methoxyphenol hydroxylase (2OMPHH), EC 1.14.13.-
   2-Octaprenyl-6-methoxyphenol + O2 => 2-Octaprenyl-6-methoxy-1,4-benzoquinone + H2O  (cytosol)
   Genes: 868142.3.2877.peg

8. 2-octaprenyl-6-methoxyphenol hydroxylase (anaerobic) (OMPHHX3), EC 1.14.13.-
   2-Octaprenyl-6-methoxyphenol + 2 ATP + 3 H2O + NAD+ => 2-Octaprenyl-6-methoxy-1,4-benzoquinol + 2 ADP + 3 H+ + NADH + 2 phosphate  (cytosol)

9. 2-Octaprenyl-6-methoxy-benzoquinol methylase (OMBZLM), EC 2.1.1.201
   2-Octaprenyl-6-methoxy-1,4-benzoquinol + S-Adenosyl-L-methionine => 2-Octaprenyl-3-methyl-6-methoxy- 1,4-benzoquinol + S-Adenosyl-L-homocysteine + H+  (cytosol)

10. 2-Octaprenyl-3-methyl-6-methoxy-1,4-benzoquinol hydroxylase (anaerobic) (OMMBLHX3), EC 1.14.13.-
   2-Octaprenyl-3-methyl-6-methoxy- 1,4-benzoquinol + 2 ATP + 3 H2O + NAD+ => 2-Octaprenyl-3-methyl-5-hydroxy-6-methoxy-1,4-benzoquinol + 2 ADP + 3 H+ + NADH + 2 phosphate  (cytosol)

11. 3-Dimethylubiquinonol 3-methyltransferase (DMQMT), EC 2.1.1.64
   2-Octaprenyl-3-methyl-5-hydroxy-6-methoxy-1,4-benzoquinol + S-Adenosyl-L-methionine => S-Adenosyl-L-homocysteine + H+ + Ubiquinol-8  (cytosol)

12. S-adenosylmethione,2-demthylmenaquinone methyltransferase (menaquinone 7) (AMMQT72)
   S-Adenosyl-L-homocysteine + Menaquinol 7 + NADP+ => 2-Demethylmenaquinone 7 + S-Adenosyl-L-methionine + NADPH  (cytosol)

13. 1,4-dihydroxy-2-naphthoate polyprenyltransferase (DHNAOT7), EC 2.5.1.74
   2-Demethylmenaquinone 7 + CO2 + NADH + Diphosphate => 1,4-Dihydroxy-2-naphthoate + all-trans-Heptaprenyl diphosphate + NAD+  (cytosol)

14. 1,4-dihydroxy-2-naphthoate octaprenyltransferase (DHNAOT)
   1,4-Dihydroxy-2-naphthoate + all-trans-Octaprenyl diphosphate => 2-Demethylmenaquinone 8 + CO2 + H+ + Diphosphate  (cytosol)
   Genes: 868142.3.4155.peg

15. S-adenosylmethione:2-demthylmenaquinone methyltransferase (menaquinone 8) (AMMQT8r)
   2-Demethylmenaquinone 8 + S-Adenosyl-L-methionine <=> S-Adenosyl-L-homocysteine + H+ + Menaquinone 8  (cytosol)
   Genes: 868142.3.4053.peg

16. 1,4-dihydroxy-2-naphthoate octaprenyltransferase (DHNAOT4), EC 2.5.1.74
   1,4-Dihydroxy-2-naphthoate + H+ + all-trans-Octaprenyl diphosphate => 2-Demethylmenaquinol 8 + CO2 + Diphosphate  (cytosol)

17. S-adenosylmethione:2-demthylmenaquinole methyltransferase (menaquinone 8) (AMMQLT8), EC 2.1.1.163
   2-Demethylmenaquinol 8 + S-Adenosyl-L-methionine => S-Adenosyl-L-homocysteine + H+ + Menaquinol 8  (cytosol)

18. 2-Octaprenylphenol hydroxylase (anaerobic) (OPHHX3)
   2-Octaprenylphenol + 2 ATP + 3 H2O + NAD+ => 2-Octaprenyl-6-hydroxyphenol + 2 ADP + 3 H+ + NADH + 2 phosphate  (cytosol)

19. 2 succinyl 6 hydroxy 2 4 cyclohexadiene 1 carboxylate synthase (2S6HCC), EC 4.2.99.20, 2.2.1.9
   2-Oxoglutarate + H+ + Isochorismate <=> 2-Succinyl-6-hydroxy-2,4-cyclohexadiene-1-carboxylate + CO2 + Pyruvate  (cytosol)

20. O-succinylbenzoate-CoA synthase (SUCBZS), EC 4.2.1.-
   2-Succinyl-6-hydroxy-2,4-cyclohexadiene-1-carboxylate => H2O + o-Succinylbenzoate  (cytosol)
   Genes: 868142.3.2226.peg

21. o-succinylbenzoate-CoA ligase (SUCBZL), EC 6.2.1.26
   ATP + CoA + o-Succinylbenzoate => AMP + Diphosphate + O-Succinylbenzoyl-CoA  (cytosol)
   Genes: 868142.3.2225.peg

22. 1,4-dihydroxy-2-naphthoyl-CoA synthase (DHNAS)
   H+ + O-Succinylbenzoyl-CoA => 1,4-Dihydroxy-2-naphthoyl-CoA + H2O  (cytosol)
   Genes: BD19_RS11820

23. 1,4-dihydroxy-2-naphthoyl-CoA hydrolase (NCOAH)
   1,4-Dihydroxy-2-naphthoyl-CoA + H2O => CoA + 1,4-Dihydroxy-2-naphthoate + H+  (cytosol)
   Genes: 868142.3.1414.peg

24. naphthoate synthase (NPHS), EC 4.1.3.36
   O-Succinylbenzoyl-CoA => CoA + 1,4-Dihydroxy-2-naphthoate  (cytosol)
   Genes: 868142.3.2227.peg

25. isochorismate synthase (ICHORS), EC 5.4.99.6
   chorismate <=> Isochorismate  (cytosol)
   Genes: 868142.3.2230.peg

26. 2-succinyl-5-enolpyruvyl-6-hydroxy-3-cyclohexene-1-carboxylic-acid synthase (SEPHCHS), EC 2.2.1.9
   2-Oxoglutarate + H+ + Isochorismate => 2-Succinyl-5-enolpyruvyl-6-hydroxy-3-cyclohexene-1-carboxylate + CO2  (cytosol)
   Genes: 868142.3.2229.peg

27. 2-succinyl-6-hydroxy-2,4-cyclohexadiene-1-carboxylate synthase (SHCHCS3), EC 4.2.99.20
   2-Succinyl-5-enolpyruvyl-6-hydroxy-3-cyclohexene-1-carboxylate => 2-Succinyl-6-hydroxy-2,4-cyclohexadiene-1-carboxylate + Pyruvate  (cytosol)
   Genes: 868142.3.2228.peg

Genes: 868142.3.668_16.peg, 868142.3.2877.peg, 868142.3.4053.peg, 868142.3.4282_1.peg, 868142.3.4155.peg, BD19_RS11820, 868142.3.4283_4.peg, 868142.3.2230.peg, 868142.3.1414.peg, 868142.3.2876.peg, 868142.3.2227.peg, BD19_RS0125390, 868142.3.4061_6.peg, 868142.3.2229.peg, 868142.3.2228.peg, 868142.3.2225.peg, 868142.3.2226.peg